Cardiolipin Biosynthesis CL(18:2(9Z,12Z)/18:2(9Z,12Z)/18:2(9Z,11Z)/20:4(5Z,8Z,11Z,14Z)) (SMP0657582)

Organism: Rattus norvegicus
Category: Metabolite Pathway / Metabolic

Summary:
Cardiolipin (CL) is an important component of the inner mitochondrial membrane where it constitutes about 20% of the total lipid composition. It is essential for the optimal function of numerous enzymes that are involved in mitochondrial energy metabolism (Wikipedia). Cardiolipin biosynthesis occurs mainly in the mitochondria, but there also exists an alternative synthesis route for CDP-diacylglycerol that takes place in the endoplasmic reticulum. This second route may supplement this pathway. All membrane-localized enzymes are coloured dark green in the image. First, dihydroxyacetone phosphate (or glycerone phosphate) from glycolysis is used by the cytosolic enzyme glycerol-3-phosphate dehydrogenase [NAD(+)] to synthesize sn-glycerol 3-phosphate. Second, the mitochondrial outer membrane enzyme glycerol-3-phosphate acyltransferase esterifies an acyl-group to the sn-1 position of sn-glycerol 3-phosphate to form 1-acyl-sn-glycerol 3-phosphate (lysophosphatidic acid or LPA). Third, the enzyme 1-acyl-sn-glycerol-3-phosphate acyltransferase converts LPA into phosphatidic acid (PA or 1,2-diacyl-sn-glycerol 3-phosphate) by esterifying an acyl-group to the sn-2 position of the glycerol backbone. PA is then transferred to the inner mitochondrial membrane to continue cardiolipin synthesis. Fourth, magnesium-dependent phosphatidate cytidylyltransferase catalyzes the conversion of PA into CDP-diacylglycerol. Fifth, CDP-diacylglycerol--glycerol-3-phosphate 3-phosphatidyltransferase synthesizes phosphatidylglycerophosphate (PGP). Sixth, phosphatidylglycerophosphatase and protein-tyrosine phosphatase dephosphorylates PGP to form phosphatidylglycerol (PG). Last, cardiolipin synthase catalyzes the synthesis of cardiolipin by transferring a phosphatidyl group from a second CDP-diacylglycerol to PG. It requires a divalent metal cation cofactor.

References:
PMID 15057822, PMID 22673903, PMID 15489334, PMID 15632090